bile acid 7beta-dehydroxylation in an organism or community that the file does not name
Subsystem of SRR22360836_bin.2 (ParkinsonLab/Chicken_microbiome), a genome-scale metabolic model of an organism or community that the file does not name. It holds 4 reactions and 1 gene.

reaction | equation | compartment | EC | gene rule | PMID
rxn02890_c0: 3alpha-Hydroxy-5beta-cholanate:NAD+ oxidoreductase | NAD + Lithocholate <-> H+ + NADH + 3-Oxo-5beta-cholanate | cytosol | 1.1.1.52 | k141_44192_4551_6140 | -
rxn21854_c0: 3,7,12-trioxo-5beta-cholanate dehydrogenase | NAD + Cholate <-> H+ + NADH + (5beta,7alpha,12alpha)-7,12-dihydroxy-3-oxocholan-24-oate | cytosol | 1.1.1.52 | k141_44192_4551_6140 | -
rxn45097_c0: 3alpha-hydroxycholanate dehydrogenase (NAD+) utilizing DCA | NAD + Deoxycholate <-> H+ + NADH + (5beta,12alpha)-12-hydroxy-3-oxocholan-24-oate | cytosol | 1.1.1.52 | k141_44192_4551_6140 | -
rxn90075_c0: 3-alpha hydroxysteroid dehydrogenase, NAD+ dependent | NAD [cytosol] + Cholate [extracellular space] <-> H+ [cytosol] + NADH [cytosol] + (5beta,7alpha,12alpha)-7,12-dihydroxy-3-oxocholan-24-oate [extracellular space] | several | 1.1.1.52 | k141_44192_4551_6140 | -